Pentose and glucuronate interconversions in Streptococcus pyogenes STAB901
Subsystem of 1440772.3 (emmamglass/PATHGENN), a genome-scale metabolic model of Streptococcus pyogenes STAB901. It holds 5 reactions and 7 genes.
The model file names no subsystems; reactions are grouped by the subsystem or pathway that their identifiers have in BiGG, VMH, KEGG or MetaCyc, so a group may be only a fragment of its pathway.
The model names genes by KEGG entries, such as spyo:STAB901_01035. These are probably homologs, not this organism's own genes.

1. 3-dehydro-L-gulonate-6-phosphate carboxy-lyase, EC 4.1.1.85
   3-keto-L-gulonate-6-phosphate + H+ => L-Xylulose 5-phosphate + CO2  (cytosol)
   Genes: spyo:STAB901_01035

2. Ribulose Phosphate 3 Epimerase, EC 5.-.-.-, 5.1.3.1, 5.1.3.22
   L-ribulose-5-phosphate <=> L-Xylulose 5-phosphate  (cytosol)
   Genes: spyo:STAB901_01040 or sia:M1425_2327

3. GALU, EC 2.7.7.9
   UTP + Glucose-1-phosphate <=> PPi + UDP-glucose  (cytosol)
   Genes: spy:SPy_0224 or spyo:STAB901_09030

4. L-ribulose-5-phosphate 4-epimerase, EC 5.1.3.4
   L-ribulose-5-phosphate <=> D-Xylulose5-phosphate  (cytosol)
   Genes: spyo:STAB901_01045

5. 2-Dehydro-3-deoxy-D-gluconate:NAD+ 5-oxidoreductase, EC 1.1.1.125, 1.1.1.127
   NAD + 2-keto-3-deoxygluconate <=> 2,5-Diketo-3-deoxy-D-gluconate + NADH + H+  (cytosol)
   Genes: saga:M5M_08075

Genes: spyo:STAB901_01035, spy:SPy_0224, spyo:STAB901_09030, spyo:STAB901_01040, sia:M1425_2327, spyo:STAB901_01045, saga:M5M_08075